One subsystem of Bordetella_SEED_model (Devlin-Moyer/macaw), a genome-scale metabolic model of an organism or community that the file does not name: 11 reactions and 13 genes.
The model file names no subsystems; reactions are grouped by the subsystem or pathway that their identifiers have in BiGG, VMH, KEGG or MetaCyc, so a group may be only a fragment of its pathway.

1. (S)-2-Methyl-3-oxopropanoyl-CoA:pyruvate carboxyltransferase, EC 2.1.3.1
   Pyruvate + D-methylmalonyl-CoA ⇌ Oxaloacetate + Propionyl-CoA  (cytosol_0)
   Genes: BP2562 or BP0321

2. Malonyl CoA pyruvate carboxytransferase, EC 2.1.3.1
   Pyruvate + Malonyl-CoA ⇌ Acetyl-CoA + Oxaloacetate  (cytosol_0)
   Genes: BP0321 or BP2562

3. propanoyl CoA oxaloacetate C propanoyltransferase thioester hydrolysing 1 carboxyethyl forming, EC 2.3.3.5, 4.1.3.31
   H2O + Oxaloacetate + Propionyl-CoA → CoA + H+ + 2-Methylcitrate  (cytosol_0)
   Genes: BP2368

4. 2-Hydroxybutane-1,2,3-tricarboxylate hydro-lyase, EC 4.2.1.79
   2-Methylcitrate ⇌ H2O + cis-2-Methylaconitate  (cytosol_0)
   Genes: BP2371

5. (2S,3R)-3-Hydroxybutane-1,2,3-tricarboxylate hydro-lyase, EC 4.2.1.99
   Methylisocitrate ⇌ H2O + cis-2-Methylaconitate  (cytosol_0)
   Genes: BP2014

6. propanoyl CoA phosphate propanoyltransferase, EC 2.3.1.-, 2.3.1.222, 2.3.1.8
   Phosphate + Propionyl-CoA ⇌ CoA + Propionyl phosphate  (cytosol_0)
   Genes: BP1004

7. ATP propanoate phosphotransferase, EC 2.7.2.1, 2.7.2.15
   ATP + Propionate ⇌ ADP + Propionyl phosphate  (cytosol_0)
   Genes: BP1003

8. 3 oxopropanoate NADP plus oxidoreductase CoA malonylating, EC 1.2.1.-, 1.2.1.18, 1.2.1.75
   NADP + CoA + 3-Oxopropanoate ⇌ NADPH + H+ + Malonyl-CoA  (cytosol_0)
   Genes: BP1484

9. glycerone phosphate phosphate lyase methylglyoxal forming, EC 4.2.3.3
   Glycerone-phosphate → Phosphate + 2-Oxopropanal  (cytosol_0)
   Genes: BP1806

10. (S)-Methylmalonyl-CoA hydrolase, EC 3.1.2.17
   H2O + D-methylmalonyl-CoA ⇌ CoA + H+ + Methylmalonate  (cytosol_0)
   Genes: BP2807

11. 2-Hydroxybutyrate:NAD+ oxidoreductase, EC 1.1.1.27
   NAD + 2-Hydroxybutyrate ⇌ NADH + H+ + 2-Oxobutyrate  (cytosol_0)
   Genes: BP1293 or BP1669 or BP0484

Subsystem: Propanoate metabolism